Oxidative Phosphorylation in Achromobacter xylosoxidans
Subsystem of Achromobacter xylosoxidans GCA_036527295.1 (cristalzucsd/Achromobacter_xylosoxidans), a genome-scale metabolic model of Achromobacter xylosoxidans. It holds 28 reactions and 72 genes.
The model file names no subsystems; reactions are grouped by the subsystem or pathway that their identifiers have in BiGG, VMH, KEGG or MetaCyc, so a group may be only a fragment of its pathway.

- Glycerol 3-phosphate + Ubiquinone-8 → Dihydroxyacetone phosphate + Ubiquinol-8 in the cytoplasm. Glycerol-3-phosphate dehydrogenase (ubiquinone-8), encoded by G_MEE9939552__46__1 [MEE9939552.1] or G_MEE9940627__46__1 [MEE9940627.1]. Rhea 28753, 28752; MetaNetX MNXR99880.
- L-Carnitinyl-CoA ⇌ H2O + Crotonobetainyl-CoA in the cytoplasm. Carnityl-CoA dehydratse (EC 4.2.1.149), encoded by G_MEE9938041__46__1 [MEE9938041.1]. Rhea 28339, 28341; KEGG R10675; MetaNetX MNXR96900.
- H+ + Oxidized thioredoxin + NADPH → NADP+ + Reduced thioredoxin in the cytoplasm. Thioredoxin reductase (NADPH) (EC 1.8.1.9, 1.6.4.5), encoded by G_MEE9937412__46__1 [MEE9937412.1] or G_MEE9938254__46__1 [MEE9938254.1] or G_MEE9939571__46__1 [MEE9939571.1] or G_MEE9939604__46__1 [MEE9939604.1]. KEGG R02016; MetaNetX MNXR104766.
- H+ + Ubiquinone-8 + NADH → NAD+ + Ubiquinol-8 in the cytoplasm. NADH dehydrogenase (ubiquinone-8 ), encoded by G_MEE9942010__46__1 [MEE9942010.1] or (G_MEE9938383__46__1 [MEE9938383.1] and G_MEE9938384__46__1 [MEE9938384.1] and G_MEE9938385__46__1 [MEE9938385.1] and G_MEE9938386__46__1 [MEE9938386.1] and G_MEE9938387__46__1 [MEE9938387.1] and G_MEE9938388__46__1 [MEE9938388.1] and G_MEE9938389__46__1 [MEE9938389.1] and G_MEE9938390__46__1 [MEE9938390.1] and G_MEE9938391__46__1 [MEE9938391.1] and G_MEE9938392__46__1 [MEE9938392.1] and G_MEE9938393__46__1 [MEE9938393.1] and G_MEE9938394__46__1 [MEE9938394.1] and G_MEE9938395__46__1 [MEE9938395.1]). Rhea 29109, 29107; MetaNetX MNXR101872.
- 2 H+ [periplasm] + NADP+ [cytoplasm] + NADH [cytoplasm] → 2 H+ [cytoplasm] + NAD+ [cytoplasm] + NADPH [cytoplasm]. NAD(P) transhydrogenase (periplasm) (EC 1.6.1.1), encoded by G_MEE9938792__46__1 [MEE9938792.1] and G_MEE9938794__46__1 [MEE9938794.1]. MetaNetX MNXR104805.
- 4 H+ [periplasm] + ADP [cytoplasm] + Phosphate [cytoplasm] ⇌ 3 H+ [cytoplasm] + ATP [cytoplasm] + H2O [cytoplasm]. ATP synthase (four protons for one ATP) (periplasm) (EC 3.6.3.14), encoded by G_MEE9937435__46__1 [MEE9937435.1] and G_MEE9937435__46__1 [MEE9937435.1] and G_MEE9937435__46__1 [MEE9937435.1] and G_MEE9937438__46__1 [MEE9937438.1] and G_MEE9937439__46__1 [MEE9937439.1] and G_MEE9937439__46__1 [MEE9937439.1] and (G_MEE9937441__46__1 [MEE9937441.1] or G_MEE9937441__46__1 [MEE9937441.1]) and G_MEE9937442__46__1 [MEE9937442.1]. MetaNetX MNXR96136.
- 2 H+ [cytoplasm] + 0.5 O2 [cytoplasm] + Ubiquinol-8 [cytoplasm] → 2 H+ [periplasm] + H2O [cytoplasm] + Ubiquinone-8 [cytoplasm]. Cytochrome oxidase bd (ubiquinol-8: 2 protons) (periplasm), encoded by (G_MEE9938160__46__1 [MEE9938160.1] or G_MEE9942150__46__1 [MEE9942150.1]) and (G_MEE9938161__46__1 [MEE9938161.1] or G_MEE9942151__46__1 [MEE9942151.1] or G_MEE9942457__46__1 [MEE9942457.1]) and G_MEE9942456__46__1 [MEE9942456.1]. MetaNetX MNXR97031.
- Ubiquinone-8 + L-Lactate → Ubiquinol-8 + Pyruvate in the cytoplasm. L-Lactate dehydrogenase (ubiquinone) (EC 1.1.2.3), encoded by G_MEE9937055__46__1 [MEE9937055.1] or G_MEE9939200__46__1 [MEE9939200.1] or G_MEE9939752__46__1 [MEE9939752.1] or G_MEE9940437__46__1 [MEE9940437.1] or G_MEE9942284__46__1 [MEE9942284.1] or G_MEE9942484__46__1 [MEE9942484.1]. MetaNetX MNXR101273.
- H2O + Ubiquinone-8 + Pyruvate → Acetate + Ubiquinol-8 + CO2 in the cytoplasm. Pyruvate oxidase, encoded by G_MEE9941916__46__1 [MEE9941916.1]. Rhea 29168, 29170; MetaNetX MNXR103067.
- H+ + Ubiquinone-8 + NADPH → Ubiquinol-8 + NADP+ in the cytoplasm. NADPH Quinone Reductase (Ubiquinone-8), encoded by G_MEE9938393__46__1 [MEE9938393.1] or G_MEE9939587__46__1 [MEE9939587.1] or G_MEE9938395__46__1 [MEE9938395.1] or G_MEE9938394__46__1 [MEE9938394.1]. Rhea 29114, 29112; MetaNetX MNXR101891.
- ATP + Diphosphate → Inorganic triphosphate + ADP in the cytoplasm. Polyphosphate kinase, encoded by G_MEE9941507__46__1 [MEE9941507.1].
- L-Carnitinyl-CoA ⇌ D-carnitinyl-CoA in the cytoplasm. Carnitine-CoA racemase (EC 5.1.1), encoded by G_MEE9938041__46__1 [MEE9938041.1]. Rhea 30541, 30542; MetaNetX MNXR96896.
- Phosphate + ATP → ADP + Diphosphate in the cytoplasm. Polyphosphate kinase, encoded by G_MEE9941507__46__1 [MEE9941507.1].
- 2 O2 + Ubiquinol-8 → 2 H+ + 2 Superoxide anion + Ubiquinone-8 in the cytoplasm. Quinol monooxygenase (Ubiquinol-8), no gene assigned. Rhea 29176, 29178; MetaNetX MNXR103392.
- 2 H+ [cytoplasm] + Ubiquinone-8 [cytoplasm] + Hydrogen [cytoplasm] → 2 H+ [periplasm] + Ubiquinol-8 [cytoplasm]. Hydrogenase (ubiquinone-8: 2 protons) (periplasm), encoded by G_MEE9938383__46__1 [MEE9938383.1] or G_MEE9938383__46__1 [MEE9938383.1]. Rhea 29062, 29061; MetaNetX MNXR100753.
- 4 H+ [cytoplasm] + Ubiquinone-8 [cytoplasm] + NADH [cytoplasm] → 3 H+ [periplasm] + NAD+ [cytoplasm] + Ubiquinol-8 [cytoplasm]. NADH dehydrogenase (ubiquinone-8 & 3 protons) (periplasm) (EC 1.6.5.3), encoded by G_MEE9938503__46__1 [MEE9938503.1]. MetaNetX MNXR101864.
- NAD+ + NADPH → NADP+ + NADH in the cytoplasm. NAD transhydrogenase (EC 1.6.1.3, 1.6.1.2, 1.6.1.1), encoded by G_MEE9938792__46__1 [MEE9938792.1] and G_MEE9938793__46__1 [MEE9938793.1] and G_MEE9938794__46__1 [MEE9938794.1]. Rhea 11692, 11695; KEGG R00112; MetaNetX MNXR101898.
- Ubiquinone-8 + D-Lactate → Ubiquinol-8 + Pyruvate in the cytoplasm. D-lactate dehydrogenase, encoded by G_MEE9942078__46__1 [MEE9942078.1]. Rhea 29081, 29080; MetaNetX MNXR101039.
- 4 H+ [cytoplasm] + 0.5 O2 [cytoplasm] + Ubiquinol-8 [cytoplasm] → 4 H+ [periplasm] + H2O [cytoplasm] + Ubiquinone-8 [cytoplasm]. Cytochrome oxidase bo3 (ubiquinol-8: 4 protons) (periplasm), encoded by (G_MEE9941777__46__1 [MEE9941777.1] or G_MEE9941853__46__1 [MEE9941853.1]) and (G_MEE9941776__46__1 [MEE9941776.1] or G_MEE9941776__46__1 [MEE9941776.1] or G_MEE9941852__46__1 [MEE9941852.1]) and (G_MEE9941778__46__1 [MEE9941778.1] or G_MEE9941854__46__1 [MEE9941854.1]) and (G_MEE9941855__46__1 [MEE9941855.1] or G_MEE9941779__46__1 [MEE9941779.1]). MetaNetX MNXR97036.
- Ubiquinone-8 + Succinate → Ubiquinol-8 + Fumarate in the cytoplasm. Succinate dehydrogenase (irreversible), encoded by G_MEE9938540__46__1 [MEE9938540.1] and G_MEE9938541__46__1 [MEE9938541.1] and G_MEE9938538__46__1 [MEE9938538.1] and G_MEE9938539__46__1 [MEE9938539.1] and G_MEE9938542__46__1 [MEE9938542.1] and G_MEE9942344__46__1 [MEE9942344.1]. Rhea 29190, 29189; MetaNetX MNXR99641.
- 2 H+ [cytoplasm] + Formate [periplasm] + Ubiquinone-8 [cytoplasm] → H+ [periplasm] + Ubiquinol-8 [cytoplasm] + CO2 [periplasm]. Formate dehydrogenase (quinone-8) (periplasm), encoded by G_MEE9937381__46__1 [MEE9937381.1] and (G_MEE9937382__46__1 [MEE9937382.1] or G_MEE9937382__46__1 [MEE9937382.1]) and G_MEE9937383__46__1 [MEE9937383.1]. Rhea 29077, 29075; MetaNetX MNXR99478.
- H2O [periplasm] + D-Glucose [periplasm] + Ubiquinone-8 [cytoplasm] → H+ [periplasm] + D-Gluconate [periplasm] + Ubiquinol-8 [cytoplasm]. Glucose dehydrogenase (ubiquinone-8 as acceptor) (periplasm), encoded by G_MEE9939739__46__1 [MEE9939739.1]. MetaNetX MNXR100177.
- 5 H+ + 3 NADH + Nitrite → 3 NAD+ + Ammonium + 2 H2O in the cytoplasm. Nitrite Reductase (NADH) (EC 1.7.1.4, 1.7.1.15), encoded by G_MEE9941875__46__1 [MEE9941875.1] and G_MEE9941876__46__1 [MEE9941876.1]. Rhea 24629, 24628; KEGG R00787; MetaNetX MNXR102062.
- 2 H+ [cytoplasm] + 2-Demethylmenaquinone 8 [cytoplasm] + Hydrogen [cytoplasm] → 2 H+ [periplasm] + 2-Demethylmenaquinol 8 [cytoplasm]. Hydrogenase (Demethylmenaquinone-8: 2 protons) (periplasm) (EC 1.18.99.1), encoded by G_MEE9939229__46__1 [MEE9939229.1]. MetaNetX MNXR100755.
- 2-Demethylmenaquinol 8 + Dimethyl sulfoxide → 2-Demethylmenaquinone 8 + H2O + Dimethyl sulfide in the cytoplasm. Dimethyl sulfoxide reductase (Demethylmenaquinol 8), encoded by G_MEE9939229__46__1 [MEE9939229.1] and G_MEE9939230__46__1 [MEE9939230.1] and G_MEE9939231__46__1 [MEE9939231.1]. Rhea 30589, 30587; MetaNetX MNXR97531.
- Glycerol 3-phosphate + 2-Demethylmenaquinone 8 → Dihydroxyacetone phosphate + 2-Demethylmenaquinol 8 in the cytoplasm. Glycerol-3-phosphate dehydrogenase (demethylmenaquinone-8) (EC 1.1.99.5), encoded by G_MEE9942447__46__1 [MEE9942447.1]. MetaNetX MNXR99882.
- Dimethyl sulfoxide [periplasm] + 2-Demethylmenaquinol 8 [cytoplasm] → H2O [periplasm] + Dimethyl sulfide [periplasm] + 2-Demethylmenaquinone 8 [cytoplasm]. Dimethyl sulfoxide reductase (Demethylmenaquinol 8) (periplasm), encoded by G_MEE9939225__46__1 [MEE9939225.1] and G_MEE9939226__46__1 [MEE9939226.1]. MetaNetX MNXR97532.
- H+ [periplasm] + Trimethylamine N-oxide [periplasm] + 2-Demethylmenaquinol 8 [cytoplasm] → H2O [periplasm] + Trimethylamine [periplasm] + 2-Demethylmenaquinone 8 [cytoplasm]. Trimethylamine N-oxide reductase (demethylmenaquinol 8) (periplasm), encoded by G_MEE9939226__46__1 [MEE9939226.1] and G_MEE9939225__46__1 [MEE9939225.1]. MetaNetX MNXR104881.

Genes: G_MEE9939552__46__1, G_MEE9940627__46__1, G_MEE9938041__46__1, G_MEE9937412__46__1, G_MEE9938254__46__1, G_MEE9939571__46__1, G_MEE9939604__46__1, G_MEE9942010__46__1, G_MEE9938383__46__1, G_MEE9938384__46__1, G_MEE9938385__46__1, G_MEE9938386__46__1, G_MEE9938387__46__1, G_MEE9938388__46__1, G_MEE9938389__46__1, G_MEE9938390__46__1, G_MEE9938391__46__1, G_MEE9938392__46__1, G_MEE9938393__46__1, G_MEE9938394__46__1, G_MEE9938395__46__1, G_MEE9938792__46__1, G_MEE9938794__46__1, G_MEE9937435__46__1, G_MEE9937438__46__1, G_MEE9937439__46__1, G_MEE9937441__46__1, G_MEE9937442__46__1, G_MEE9938160__46__1, G_MEE9942150__46__1, G_MEE9938161__46__1, G_MEE9942151__46__1, G_MEE9942457__46__1, G_MEE9942456__46__1, G_MEE9937055__46__1, G_MEE9939200__46__1, G_MEE9939752__46__1, G_MEE9940437__46__1, G_MEE9942284__46__1, G_MEE9942484__46__1, G_MEE9939587__46__1, G_MEE9941507__46__1, G_MEE9939229__46__1, G_MEE9938503__46__1, G_MEE9938793__46__1, G_MEE9942447__46__1, G_MEE9942078__46__1, G_MEE9941777__46__1, G_MEE9941853__46__1, G_MEE9941776__46__1, G_MEE9941852__46__1, G_MEE9941778__46__1, G_MEE9941854__46__1, G_MEE9941855__46__1, G_MEE9941779__46__1, G_MEE9939230__46__1, G_MEE9939231__46__1, G_MEE9938540__46__1, G_MEE9938541__46__1, G_MEE9938538__46__1, G_MEE9938539__46__1, G_MEE9938542__46__1, G_MEE9942344__46__1, G_MEE9941916__46__1, G_MEE9937381__46__1, G_MEE9937382__46__1, G_MEE9937383__46__1, G_MEE9939739__46__1, G_MEE9941875__46__1, G_MEE9941876__46__1, G_MEE9939225__46__1, G_MEE9939226__46__1